Gut microbiome atlas model msp_0268: Pantothenate and CoA biosynthesis
Organism: Blautia sp. N6H1-15 (metagenomic species pangenome msp_0268)
11 reactions.
The model file names no subsystems; reactions are grouped by the subsystem or pathway that their identifiers have in BiGG, VMH, KEGG or MetaCyc, so a group may be only a fragment of its pathway.

1. 2-Acetolactate pyruvate-lyase (carboxylating), EC 2.2.1.6, 4.1.3.18
   2 Pyruvate + H+ -> CO2 + ALCTT  (cytosol)

2. 2,3-Dihydroxy-3-methylbutanoate:NADP+ oxidoreductase (isomerizing), EC 1.1.1.86
   NADPH + H+ + ALCTT -> NADP + 2,3-Dihydroxy-isovalerate  (cytosol)

3. 2,3-Dihydroxy-3-methylbutanoate hydro-lyase, EC 4.2.1.9
   2,3-Dihydroxy-isovalerate -> H2O + 3-Methyl-2-oxobutanoate  (cytosol)

4. (R)-Pantoate:NADP+ 2-oxidoreductase, EC 1.1.1.169
   NADPH + H+ + 2-Dehydropantoate -> NADP + Pantoate  (cytosol)

5. ATP:pantothenate 4'-phosphotransferase, EC 2.7.1.33, 2.7.1.34
   ATP + Pantetheine -> ADP + Phosphopantetheine  (cytosol)

6. ATP:pantetheine-4'-phosphate adenylyltransferase, EC 2.7.7.3
   ATP + Phosphopantetheine <-> PPi + Dephospho-CoA  (cytosol)

7. ATP:dephospho-CoA 3'-phosphotransferase, EC 2.7.1.24
   ATP + Dephospho-CoA -> ADP + CoA  (cytosol)

8. ATP:pantothenate 4'-phosphotransferase, EC 2.7.1.33
   ATP + N-Pantothenoylcysteine <-> ADP + (R)-4'-Phosphopantothenoyl-L-cysteine  (cytosol)

9. N-[(R)-4'-Phosphopantothenoyl]-L-cysteine carboxy-lyase, EC 4.1.1.36
   H+ + (R)-4'-Phosphopantothenoyl-L-cysteine -> CO2 + Phosphopantetheine  (cytosol)

10. CoA:apo-[acyl-carrier-protein] pantetheinephosphotransferase, EC 2.7.8.7
   CoA + apo-ACP -> Adenosine 3-5-bisphosphate + ACP  (cytosol)

11. ATP:pantothenate 4'-phosphotransferase, EC 2.7.1.33
   ATP + PAN -> ADP + 4-phosphopantothenate  (cytosol)